Miscellaneous in Escherichia coli DEC11D
Subsystem of AGORA2 Escherichia coli DEC11D, a genome-scale metabolic model of Escherichia coli DEC11D, version 2.01. It holds 16 reactions and 30 genes.

1. ADP:alpha-D-aldose-1-phosphate adenylyltransferase
   ADP + beta-L-Aldose 1-phosphate <-> ADP-aldose + phosphate  (cytosol)
   Genes: WP_001090383.1

2. Amide hydrolase
   Amide + H2O <-> R total + Ammonium  (cytosol)
   Genes: WP_001298964.1 or BE97_RS02045

3. cyclic 2,3-diphosphoglycerate synthase
   2,3-bisphosphonato-D-glycerate(5-) + ATP + H+ <-> ADP + Cyclic 2,3-bisphospho-D-glycerate + phosphate  (cytosol)
   Genes: BE97_RS08580 or WP_001219242.1

4. D-Glyceraldehyde 3-phosphate phosphatase
   L-arginine + Glyceraldehyde 3-phosphate <-> H+ + L-N2-(2-Carboxyethyl)arginine + phosphate  (cytosol)
   Genes: BE97_RS06170 or WP_000357259.1

5. Carboxylic Acid Dissociation, EC 4.2.1.1
   CO2 + H2O <-> H+ + Bicarbonate  (cytosol)
   Genes: WP_000651599.1 or WP_000658652.1 or BE97_RS22060 or BE97_RS20990
   MetaNetX MNXR2856

6. Peptidylproline Cis-Trans-Isomerase, EC 5.2.1.8
   Peptidylproline-(Omega=0) <-> Peptidylproline-(Omega=180)  (cytosol)
   Genes: WP_000861334.1 or WP_000969363.1
   Rhea 16240; KEGG R04273

7. Aminoacyl-tRNA Aminoacylhydrolase, EC 3.1.1.29
   N-Substituted-Aminoacyl-tRNA + H2O -> N-Substituted-Amino-Acid + tRNA  (cytosol)
   Genes: BE97_RS02945
   Rhea 54451; KEGG R04238

8. S-Adenosyl-L-Methionine:2- (3-Carboxy-3-Aminopropyl)-L-Histidine Methyltransferase, EC 2.1.1.98
   Peptide-2-[3-Carboxy-3-(Methylammonio)Propyl]-L-Histidine + S-Adenosyl-L-homocysteine + H+ <-> Peptide-2-(3-Carboxy-3-Aminopropyl)-L-Histidine + S-Adenosyl-L-methionine  (cytosol)
   Genes: WP_000068701.1
   Rhea 36422; KEGG R04481

9. alcohol:NAD+ oxidoreductase
   2-Hydroxymethylnaphthalene + NAD+ <-> 2-Naphthaldehyde + H+ + NADH  (cytosol)
   Genes: BE97_RS15440 or WP_000737339.1 or WP_000855625.1 or BE97_RS00465 or BE97_RS16420 or BE97_RS04095 or BE97_RS21050

10. alcohol:NAD+ oxidoreductase
   1-Hydroxymethylnaphthalene + NAD+ <-> 1-Naphthaldehyde + H+ + NADH  (cytosol)
   Genes: BE97_RS21050 or BE97_RS04095 or BE97_RS16420 or BE97_RS00465 or WP_000737339.1 or WP_000855625.1 or BE97_RS15440

11. Orthophosphoric-monoester phosphohydrolase (alkaline optimum)
   H2O + Phosphate monoester <-> H+ + alcohol + phosphate  (cytosol)
   Genes: WP_000114234.1

12. NAD+:peptide-diphthamide N-(ADP-D-ribosyl)transferase
   NAD+ + Peptide diphthamide <-> H+ + Nicotinamide + Peptide N-(ADP-D-ribosyl)diphthamide  (cytosol)
   Genes: WP_000477808.1 or BE97_RS22750

13. primary_alcohol:NAD+ oxidoreductase
   Primary alcohol + NAD+ <-> Aldehyde + H+ + NADH  (cytosol)
   Genes: BE97_RS15440 or WP_000737339.1 or WP_000855625.1 or BE97_RS21050 or BE97_RS16420 or BE97_RS04095 or BE97_RS00465

14. [Acetyl-CoA carboxylase] phosphate phosphohydrolase
   [Acetyl-CoA carboxylase] phosphate + H2O <-> [Acetyl-CoA carboxylase] + H+ + phosphate  (cytosol)
   Genes: WP_000057871.1 or WP_000482901.1

15. Peroxidase (Multiple Substrates), EC 1.11.1.21, 1.11.1.6, 1.11.1.7
   Hydrogen peroxide + methanol -> formaldehyde + 2 H2O  (cytosol)
   Genes: (BE97_RS14165 or BE97_RS02115) or (WP_001199172.1 or BE97_RS02115)
   Rhea 30694; KEGG R00602; MetaNetX MNXR103159

16. Secondary_alcohol:NAD+ oxidoreductase
   Secondary alcohol + NAD+ <-> H+ + Ketone + NADH  (cytosol)
   Genes: WP_000855625.1 or WP_000737339.1 or BE97_RS21050 or BE97_RS04095 or BE97_RS16420 or BE97_RS00465 or BE97_RS15440